Published model iJN746: Methionine and cysteine metabolism
Organism: Pseudomonas putida KT2440
1 reaction and 1 gene.
The model file names no subsystems; reactions are grouped by the subsystem or pathway that their identifiers have in BiGG, VMH, KEGG or MetaCyc, so a group may be only a fragment of its pathway.

reaction | equation | compartment | EC | gene rule | PMID
METSr: methionine synthase reversible | 5-Methyltetrahydrofolate + L-Homocysteine ⇌ H+ + L-Methionine + 5,6,7,8-Tetrahydrofolate | cytosol | - | PP_2375 | -